One subsystem of 1496.3081.PATRIC.KEGGprot.bhi (csbl/cdifficile_diet_interactions), a genome-scale metabolic model of an organism or community that the file does not name: 12 reactions and 19 genes.
The model file names no subsystems; reactions are grouped by the subsystem or pathway that their identifiers have in BiGG, VMH, KEGG or MetaCyc, so a group may be only a fragment of its pathway.
The model names genes by KEGG entries, such as pto:PTO0182. These are probably homologs, not this organism's own genes.

reaction | equation | compartment | EC | gene rule | PMID
Geranylgeranyl Diphosphate:Sn-3-O-(Geranylgeranyl)Glycerol 1-Phosphate Geranylgeranyltransferase | Geranylgeranyl diphosphate + sn-3-O-(Geranylgeranyl)glycerol 1-phosphate => 2,3-Bis-O-(geranylgeranyl)glycerol 1-phosphate + PPi + H+ | cytosol | 2.5.1.42 | pto:PTO0182 | -
Phsophatidyl-L-serine carboxy-lyase | ps_BS + H+ <=> Phosphatidylethanolamine + CO2 | cytosol | 4.1.1.65 | lbl:LBL_1850 or lbj:LBJ_1632 | -
Glycerophosphodiester phosphodiesterase (Glycerophosphoethanolamine) | Glycerophosphoethanolamine + H2O => Aminoethanol + H+ + Glycerol-3-phosphate | cytosol | 3.1.4.2, 3.1.4.46 | cdf:CD630_16660 or cdc:CD196_1271 or bcf:bcf_13095 or mana:MAMMFC1_04217 | -
CDPdiacylglycerol:sn-glycerol-3-phosphate 3-phosphatidyltransferase | Glycerol-3-phosphate + CDP-diacylglycerol <=> Phosphatidylglycerophosphate + CMP + H+ | cytosol | 2.7.8.5 | cdf:CD630_13270 | -
Phosphatidylglycerophosphate phosphohydrolase | H2O + Phosphatidylglycerophosphate <=> Phosphate + Phosphatidylglycerol | cytosol | 3.1.3.27 | pib:BBD41_25135 | -
cardiolipin synthase | 2 Phosphatidylglycerol <=> Cardiolipin + Glycerol | cytosol | 2.7.8.- | cdf:CD630_34040 or xph:XppCFBP6546_13635 or anr:Ana3638_18280 or caba:SBC2_45820 or cdc:CD196_0205 | -
1.1.1.8-RXN | NAD + Glycerol-3-phosphate <=> NADH + H+ + Glycerone-phosphate | cytosol | 1.1.1.8, 1.1.1.94 | pdc:CDIF630_02884 | -
Glycerol-3-Phosphate Dehydrogenase (Nad(P)+)-(Nadp) | NADP + Glycerol-3-phosphate <=> NADPH + H+ + Glycerone-phosphate | cytosol | 1.1.1.94 | pdc:CDIF630_02884 | -
CTP:sn-glycerol-3-phosphate cytidylyltransferase | CTP + Glycerol-3-phosphate <=> CDPglycerol + PPi | cytosol | 2.7.7.39 | - | -
Ethanolamine Ammonia-Lyase (Acetaldehyde-Forming) | Aminoethanol => NH3 + Acetaldehyde | cytosol | 4.3.1.7 | cdc:CD196_1787 or cdf:CD630_19140 or cdf:CD630_19130 | -
Sn-Glycero-3-Phosphocholine Glycerophosphohydrolase | Glycerophosphocholine + H2O => Choline + H+ + Glycerol-3-phosphate | cytosol | 3.1.4.2, 3.1.4.46 | cdf:CD630_16660 or cdc:CD196_1271 or bcf:bcf_13095 or mana:MAMMFC1_04217 | -
CTP:phosphatidate cytidyltransferase | CTP + 1,2-diacyl-sn-glycerol 3-phosphate <=> CDP-diacylglycerol + PPi | cytosol | 2.7.7.41 | cdf:CD630_21350 | -

Subsystem: Glycerophospholipid metabolism